Nucleotide interconversion in Kallipyga massiliensis ph2
Subsystem of AGORA 1.03 Kallipyga massiliensis ph2, a genome-scale metabolic model of Kallipyga massiliensis ph2. It holds 52 reactions and 18 genes.

1. deoxycytidine kinase
   ATP + Deoxycytidine <-> ADP + dCMP + H+  (cytosol)

2. Cytidylate Kinase (dCMP), EC 2.7.4.13, 2.7.4.14, 2.7.4.25
   ATP + dCMP <-> ADP + dCDP  (cytosol)
   Genes: g.206992.CDS.1139

3. Nucleoside-Diphosphate Kinase (ATP:dCDP), EC 2.7.4.6
   ATP + dCDP <-> ADP + dCTP  (cytosol)

4. Adenylate Kinase, EC 2.7.4.3
   AMP + ATP <-> 2 ADP  (cytosol)
   Genes: g.206992.CDS.970

5. ADPribose Diphosphatase, EC 3.6.1.13
   ADPribose + H2O -> AMP + 2 H+ + alpha-D-Ribose 5-phosphate  (cytosol)
   Genes: g.206992.CDS.1120

6. 3, 5-Bisphosphate Nucleotidase, EC 3.1.3.7, 3.1.3.97
   H2O + adenosine 3,5-bismonophosphate(4-) -> AMP + phosphate  (cytosol)
   Genes: unknown gene

7. ATPcytidine 5-Phosphotransferase, EC 2.7.1.213, 2.7.1.48
   ATP + Cytidine -> ADP + CMP + H+  (cytosol)
   Genes: g.206992.CDS.1317

8. cytidine kinase (GTP), EC 2.7.1.213, 2.7.1.48
   Cytidine + GTP -> CMP + GDP + H+  (cytosol)
   Genes: g.206992.CDS.1317

9. Cytidylate Kinase (CMP), EC 2.7.4.14, 2.7.4.25
   ATP + CMP <-> ADP + CDP  (cytosol)
   Genes: g.206992.CDS.1139

10. Nucleoside-Diphosphate Kinase (ATP:CDP), EC 2.7.4.6
   ATP + CDP <-> ADP + CTP  (cytosol)

11. ribonucleoside-triphosphate reductase (CTP), EC 1.17.4.2
   CTP + Reduced thioredoxin -> dCTP + H2O + Oxidized thioredoxin  (cytosol)
   Genes: g.206992.CDS.1158

12. Ribonucleoside-Diphosphate Reductase (CDP), EC 1.17.4.1
   CDP + Reduced thioredoxin -> dCDP + H2O + Oxidized thioredoxin  (cytosol)
   Genes: g.206992.CDS.742 or g.206992.CDS.715

13. Deoxyuridine Phosphorylase, EC 2.4.2.1, 2.4.2.2, 2.4.2.3
   Deoxyuridine + phosphate <-> 2-Deoxy-D-ribose 1-phosphate + uracil  (cytosol)
   Genes: g.206992.CDS.110 or g.206992.CDS.1463

14. IMP Dehydrogenase, EC 1.1.1.205
   H2O + IMP + NAD+ -> H+ + NADH + Xanthosine 5-phosphate  (cytosol)
   Genes: g.206992.CDS.26

15. GMP Synthase, EC 6.3.5.2
   ATP + L-glutamine + H2O + Xanthosine 5-phosphate -> AMP + L-glutamate(1-) + GMP + 2 H+ + Diphosphate  (cytosol)
   Genes: g.206992.CDS.1618

16. Guanylate Kinase (GMP:ATP), EC 2.7.4.8
   ATP + GMP <-> ADP + GDP  (cytosol)
   Genes: g.206992.CDS.988 or g.206992.CDS.988

17. guanylate kinase (GMPdATP), EC 2.7.4.8
   dATP + GMP <-> dADP + GDP  (cytosol)
   Genes: g.206992.CDS.988

18. Nucleoside-Diphosphate Kinase (ATP:dADP), EC 2.7.4.6
   ATP + dADP <-> ADP + dATP  (cytosol)

19. ATP:AMP Phosphotransferase Ec:2.7.4.11
   ATP + dAMP(2-) <-> ADP + dADP  (cytosol)
   Genes: g.206992.CDS.970

20. 5-Nucleotidase (GMP), EC 3.1.3.5
   GMP + H2O -> Guanosine + phosphate  (cytosol)

21. 5-Nucleotidase (XMP), EC 3.1.3.5
   H2O + Xanthosine 5-phosphate -> phosphate + xanthosine  (cytosol)

22. Purine-Nucleoside Phosphorylase (Xanthosine), EC 2.4.2.-, 2.4.2.1
   phosphate + xanthosine <-> alpha-D-Ribose 1-phosphate + Xanthine  (cytosol)
   Genes: g.206992.CDS.110

23. Purine-Nucleoside Phosphorylase (Adenosine), EC 2.4.2.1
   Adenosine + phosphate <-> Adenine + alpha-D-Ribose 1-phosphate  (cytosol)
   Genes: g.206992.CDS.110

24. Nucleoside-Diphosphate Kinase (ATP:GDP), EC 2.7.4.6
   ATP + GDP <-> ADP + GTP  (cytosol)

25. Nucleoside-Diphosphate Kinase (ATP:UDP), EC 2.7.4.6
   ATP + UDP <-> ADP + UTP  (cytosol)

26. CTP Synthase (NH3), EC 6.3.4.2
   ATP + Ammonium + UTP -> ADP + CTP + 2 H+ + phosphate  (cytosol)
   Genes: g.206992.CDS.1291

27. UTPcytidine 5-phosphotransferase
   Cytidine + UTP -> CMP + H+ + UDP  (cytosol)
   Genes: g.206992.CDS.1317

28. ribonucleoside-triphosphate reductase (UTP), EC 1.17.4.2
   Reduced thioredoxin + UTP -> dUTP + H2O + Oxidized thioredoxin  (cytosol)
   Genes: g.206992.CDS.1158

29. Nucleoside-Diphosphate Kinase (ATP:dUDP), EC 2.7.4.6
   ATP + dUDP <-> ADP + dUTP  (cytosol)

30. 5-Nucleotidase (dAMP), EC 3.1.3.5, 3.1.3.89
   dAMP(2-) + H2O -> 2-deoxyadenosine + phosphate  (cytosol)

31. 5-Nucleotidase (AMP), EC 3.1.3.5
   AMP + H2O -> Adenosine + phosphate  (cytosol)

32. Adenosine Kinase, EC 2.7.1.20, 2.7.1.74
   Adenosine + ATP -> ADP + AMP + H+  (cytosol)
   Genes: g.206992.CDS.2

33. Ribonucleoside-Diphosphate Reductase (ADP), EC 1.17.4.1
   ADP + Reduced thioredoxin -> dADP + H2O + Oxidized thioredoxin  (cytosol)
   Genes: g.206992.CDS.742 or g.206992.CDS.715

34. Ribonucleoside-Diphosphate Reductase (GDP), EC 1.17.4.1
   GDP + Reduced thioredoxin -> dGDP + H2O + Oxidized thioredoxin  (cytosol)
   Genes: g.206992.CDS.742 or g.206992.CDS.715

35. Deoxyguanylate Kinase (dGMP:ATP), EC 2.7.4.12, 2.7.4.13, 2.7.4.8
   ATP + dGMP <-> ADP + dGDP  (cytosol)
   Genes: g.206992.CDS.988 or g.206992.CDS.988

36. Nucleoside-Diphosphate Kinase (ATP:dGDP), EC 2.7.4.6
   ATP + dGDP <-> ADP + dGTP  (cytosol)

37. Nucleoside triphosphate tripolyhydrolase, EC 3.1.5.1
   dGTP + H2O -> Deoxyguanosine + triphosphate(5-)  (cytosol)
   Genes: g.206992.CDS.603

38. ATP:Deoxyguanosine 5-Phosphotransferase
   ATP + Deoxyguanosine -> ADP + dGMP + H+  (cytosol)

39. 5-Nucleotidase (dGMP), EC 3.1.3.5, 3.1.3.89
   dGMP + H2O -> Deoxyguanosine + phosphate  (cytosol)

40. adenylate kinase (Inorganic triphosphate), EC 2.7.4.3
   AMP + triphosphate(5-) <-> ADP + Diphosphate  (cytosol)
   Genes: g.206992.CDS.970

41. Ribonucleoside-Diphosphate Reductase (UDP), EC 1.17.4.1
   Reduced thioredoxin + UDP -> dUDP + H2O + Oxidized thioredoxin  (cytosol)
   Genes: g.206992.CDS.742 or g.206992.CDS.715

42. ATP:dUMP Phosphotransferase
   ATP + dUMP <-> ADP + dUDP  (cytosol)
   Genes: g.206992.CDS.1165 or g.206992.CDS.988

43. ribonucleoside-triphosphate reductase (ATP), EC 1.17.4.2
   ATP + Reduced thioredoxin -> dATP + H2O + Oxidized thioredoxin  (cytosol)
   Genes: g.206992.CDS.1158

44. ribonucleoside-triphosphate reductase (GTP), EC 1.17.4.2
   GTP + Reduced thioredoxin -> dGTP + H2O + Oxidized thioredoxin  (cytosol)
   Genes: g.206992.CDS.1158

45. Thymidine Kinase (ATP:Thymidine), EC 2.7.1.145, 2.7.1.21
   ATP + Thymidine -> ADP + dTMP + H+  (cytosol)

46. DTMP Kinase, EC 2.7.4.12, 2.7.4.13, 2.7.4.9
   ATP + dTMP -> ADP + dTDP  (cytosol)
   Genes: g.206992.CDS.635

47. Nucleoside-Diphosphate Kinase (ATP:dTDP), EC 2.7.4.6
   ATP + dTDP <-> ADP + dTTP  (cytosol)

48. Nucleoside triphosphate pyrophosphorylase (dttp), EC 3.6.1.19, 3.6.1.9
   dTTP + H2O -> dTMP + H+ + Diphosphate  (cytosol)

49. Thymidylate Synthase, EC 2.1.1.45
   dUMP + 5,10-Methylenetetrahydrofolate -> 7,8-Dihydrofolate + dTMP  (cytosol)
   Genes: g.206992.CDS.597

50. UMP Kinase, EC 2.7.4.14, 2.7.4.22, 2.7.4.4
   ATP + UMP <-> ADP + UDP  (cytosol)
   Genes: g.206992.CDS.1165 or g.206992.CDS.970 or g.206992.CDS.988

51. ITPcytidine 5-phosphotransferase
   Cytidine + ITP(3-) -> CMP + H+ + IDP(3-)  (cytosol)
   Genes: g.206992.CDS.1139

52. Nucleoside-Diphosphate Kinase (ATP:IDP), EC 2.7.4.6
   ATP + IDP(3-) <-> ADP + ITP(3-)  (cytosol)

Genes: g.206992.CDS.970, g.206992.CDS.2, g.206992.CDS.1120, g.206992.CDS.1291, g.206992.CDS.1317, g.206992.CDS.1139, g.206992.CDS.988, g.206992.CDS.635, g.206992.CDS.110, g.206992.CDS.1463, g.206992.CDS.1618, g.206992.CDS.26, g.206992.CDS.603, g.206992.CDS.742, g.206992.CDS.715, g.206992.CDS.1158, g.206992.CDS.597, g.206992.CDS.1165